Amino sugar and nucleotide sugar metabolism in Jannaschia sp. (strain CCS1)
Subsystem of Path2Models BMID000000141848, a genome-scale metabolic model of Jannaschia sp. (strain CCS1). It holds 30 reactions and 43 genes.
The model assigns no subsystems; reactions are grouped by the KEGG pathway of their KEGG reaction, so a group may be only a fragment of its pathway. Arrows are two-way because the pipeline did not curate directions.

- H2O + GDP-4-dehydro-6-deoxy-alpha-D-mannose(2-) ⇌ GDP-alpha-D-mannose in the intracellular. GDP-mannose 4,6-hydro-lyase (GDP-4-dehydro-6-deoxy-D-mannose-forming) (EC 4.2.1.47), encoded by Jann_4280 or MetaCyc_GI1R_4332_MONOMER.
- H(+) + GTP + alpha-D-mannose 1-phosphate(2-) ⇌ diphosphate(3-) + GDP-alpha-D-mannose in the intracellular. GTP:alpha-D-mannose-1-phosphate guanylyltransferase (EC 2.7.7.13), encoded by Jann_4214.
- H(+) + GDP-alpha-D-mannose + phosphate ⇌ H(+) + GDP(2-) + alpha-D-mannose 1-phosphate(2-) in the intracellular. GDP:D-mannose-1-phosphate guanylyltransferase (EC 2.7.7.22), encoded by Jann_4214 or MetaCyc_GI1R_4266_MONOMER.
- alpha-D-mannose 1-phosphate(2-) ⇌ D-mannopyranose 6-phosphate(2-) in the intracellular. D-mannose 6-phosphate 1,6-phosphomutase (EC 5.4.2.8), encoded by Jann_4216.
- 2 H(+) + D-mannopyranose 6-phosphate(2-) + Protein histidine ⇌ D-mannopyranose + Protein N(pi)-phospho-L-histidine in the intracellular. Protein-N(pai)-phosphohistidine:sugar N(pai)-phosphotransferase (EC 2.7.1.69), encoded by Jann_0540.
- H(+) + D-mannopyranose 6-phosphate(2-) + ADP ⇌ D-mannopyranose + ATP in the intracellular. ATP:D-mannose 6-phosphotransferase (EC 2.7.1.1, 2.7.1.7), encoded by Jann_0540.
- beta-D-fructofuranose 6-phosphate(2-) ⇌ D-mannopyranose 6-phosphate(2-) in the intracellular. D-mannose-6-phosphate aldose-ketose-isomerase (EC 5.3.1.8), encoded by Jann_4214.
- H(+) + diphosphate(3-) + UDP-D-glucose(2-) ⇌ H(+) + UTP (3-) + alpha-D-glucose 1-phosphate(2-) in the intracellular. UTP:alpha-D-glucose-1-phosphate uridylyltransferase (EC 2.7.7.9), encoded by Jann_0218 or MetaCyc_GI1R_219_MONOMER.
- alpha-D-glucose 6-phosphate(2-) ⇌ alpha-D-glucose 1-phosphate(2-) in the intracellular. alpha-D-Glucose 1-phosphate 1,6-phosphomutase (EC 5.4.2.10, 5.4.2.2, 5.4.2.5, 5.4.2.6, 5.4.2.8), encoded by Jann_3117 or MetaCyc_GI1R_4268_MONOMER or MetaCyc_GI1R_3152_MONOMER.
- H(+) + ATP + alpha-D-glucose 1-phosphate(2-) ⇌ diphosphate(3-) + ADP-D-glucose in the intracellular. ATP:alpha-D-glucose-1-phosphate adenylyltransferase (EC 2.7.7.27), encoded by Jann_3114 or MetaCyc_GI1R_3149_MONOMER.
- H(+) + diphosphate(3-) + UDP-N-acetyl-alpha-D-glucosamine(2-) ⇌ H(+) + UTP (3-) + N-acetyl-alpha-D-glucosamine 1-phosphate(2-) in the intracellular. UTP:N-acetyl-alpha-D-glucosamine-1-phosphate uridylyltransferase (EC 2.7.7.23), encoded by Jann_3185 or MetaCyc_GI1R_3220_MONOMER.
- H(+) + CoA + N-acetyl-alpha-D-glucosamine 1-phosphate(2-) ⇌ acetyl-CoA(4-) + alpha-D-glucosamine 1-phosphate(1-) in the intracellular. Acetyl-CoA:D-glucosamine-1-phosphate N-acetyltransferase (EC 2.3.1.157), encoded by Jann_3185 or MetaCyc_GI1R_3220_MONOMER.
- H(+) + CoA + N-acetyl-D-glucosamine 6-phosphate ⇌ acetyl-CoA(4-) + 2-ammonio-2-deoxy-D-glucopyranose 6-phosphate(1-) in the intracellular. acetyl-CoA:D-glucosamine-6-phosphate N-acetyltransferase (EC 2.3.1.4), encoded by Jann_1361.
- L-glutamine zwitterion + beta-D-fructofuranose 6-phosphate(2-) ⇌ 2-ammonio-2-deoxy-D-glucopyranose 6-phosphate(1-) + L-glutamate in the intracellular. L-glutamine:D-fructose-6-phosphate isomerase (deaminating) (EC 2.6.1.16), encoded by Jann_1360 or Jann_3186 or Jann_0886 or MetaCyc_GI1R_1371_MONOMER or MetaCyc_GI1R_3221_MONOMER.
- H2O + 2-ammonio-2-deoxy-D-glucopyranose 6-phosphate(1-) ⇌ NH4(+) + beta-D-fructofuranose 6-phosphate(2-) in the intracellular. D-glucosamine-6-phosphate aminohydrolase (ketol isomerizing) (EC 3.5.99.6), encoded by Jann_0886 or Jann_1360 or Jann_3186 or MetaCyc_GI1R_894_MONOMER.
- beta-D-fructofuranose 6-phosphate(2-) ⇌ alpha-D-glucose 6-phosphate(2-) in the intracellular. alpha-D-Glucose 6-phosphate ketol-isomerase (EC 5.3.1.9), encoded by Jann_1971 or MetaCyc_GI1R_1986_MONOMER.
- H(+) + alpha-D-glucose 6-phosphate(2-) + ADP ⇌ ATP + alpha-D-glucose in the intracellular. ATP:alpha-D-glucose 6-phosphotransferase (EC 2.7.1.1, 2.7.1.2), encoded by Jann_1943.
- an oligophosphate + alpha-D-glucose ⇌ an oligophosphate + alpha-D-glucose 6-phosphate(2-) in the intracellular. Polyphosphate:D-glucose 6-phosphotransferase (EC 2.7.1.63), encoded by Jann_1943.
- H(+) + ADP + beta-D-fructofuranose 6-phosphate(2-) ⇌ beta-D-fructofuranose + ATP in the intracellular. ATP:D-fructose 6-phosphotransferase (EC 2.7.1.1, 2.7.1.4), encoded by Jann_2674.
- H2O + N-acetyl-D-glucosamine 6-phosphate ⇌ acetate + 2-ammonio-2-deoxy-D-glucopyranose 6-phosphate(1-) in the intracellular. N-Acetyl-D-glucosamine-6-phosphate amidohydrolase (EC 3.5.1.25), encoded by Jann_1361 or MetaCyc_GI1R_1372_MONOMER.
- alpha-D-glucosamine 1-phosphate(1-) ⇌ 2-ammonio-2-deoxy-D-glucopyranose 6-phosphate(1-) in the intracellular. D-Glucosamine 1-phosphate 1,6-phosphomutase (EC 5.4.2.10, 5.4.2.2), encoded by Jann_2725 or MetaCyc_GI1R_2753_MONOMER.
- H(+) + diphosphate(3-) + UDP-alpha-D-galactose ⇌ H(+) + UTP (3-) + alpha-D-galactose 1-phosphate(2-) in the intracellular. UTP:alpha-D-galactose-1-phosphate uridylyltransferase (EC 2.7.7.10), encoded by MetaCyc_GI1R_219_MONOMER.
- UDP-D-glucose(2-) ⇌ UDP-alpha-D-galactose in the intracellular. UDP-glucose 4-epimerase (EC 5.1.3.2), encoded by Jann_4249 or MetaCyc_GI1R_4301_MONOMER.
- UDP-alpha-D-galacturonate ⇌ UDP-alpha-D-glucuronate(3-) in the intracellular. UDP-glucuronate 4-epimerase (EC 5.1.3.6), encoded by Jann_0077.
- H2O + UDP-D-glucose(2-) + 2 NAD(+) ⇌ 3 H(+) + 2 NADH(2-) + UDP-alpha-D-glucuronate(3-) in the intracellular. UDP-glucose:NAD+ 6-oxidoreductase (EC 1.1.1.22), encoded by Jann_0076 or MetaCyc_GI1R_76_MONOMER.
- H(+) + NADH(2-) + UDP-N-acetyl-3-O-(1-carboxylatovinyl)-alpha-D-glucosamine ⇌ UDP-N-acetyl-alpha-D-muramate + NAD(+) in the intracellular. UDP-N-acetylmuramate:NADP+ oxidoreductase (EC 1.1.1.158), encoded by Jann_2754.
- H(+) + UDP-N-acetyl-3-O-(1-carboxylatovinyl)-alpha-D-glucosamine + NADPH ⇌ NADP(+) + UDP-N-acetyl-alpha-D-muramate in the intracellular. UDP-N-acetylmuramate:NADP+ oxidoreductase (EC 1.1.1.158), encoded by Jann_2754 or MetaCyc_GI1R_2782_MONOMER.
- UDP-N-acetyl-alpha-D-glucosamine(2-) + phosphoenolpyruvate ⇌ UDP-N-acetyl-3-O-(1-carboxylatovinyl)-alpha-D-glucosamine + phosphate in the intracellular. Phosphoenolpyruvate:UDP-N-acetyl-D-glucosamine 1-carboxyvinyl-transferase (EC 2.5.1.7), encoded by Jann_2886 or MetaCyc_GI1R_2917_MONOMER.
- (R)-lactate + N-acetyl-D-glucosamine 6-phosphate ⇌ N-acetyl-beta-muramate 6-phosphate + H2O in the intracellular. N-acetylmuramate 6-phosphate hydro-lyase (N-acetyl-D-glucosamine 6-phosphate forming) (EC 4.2.1.126), encoded by Jann_3803 or MetaCyc_GI1R_1368_MONOMER or MetaCyc_GI1R_3847_MONOMER.
- N,N'-diacetylchitobiose + H2O ⇌ 2 N-acetyl-D-glucosamine in the intracellular. chitobiose N-acetylglucosaminohydrolase (EC 3.2.1.52), encoded by Jann_1509 or MetaCyc_GI1R_1520_MONOMER.